One subsystem of SRR22360817_bin.11 (ParkinsonLab/Chicken_microbiome), a genome-scale metabolic model of an organism or community that the file does not name: 9 reactions and 1 gene.
The model file names no subsystems; reactions are grouped by the subsystem or pathway that their identifiers have in BiGG, VMH, KEGG or MetaCyc, so a group may be only a fragment of its pathway.

1. D-Fructose 6-phosphate:D-glyceraldehyde-3-phosphate glycolaldehyde transferase, EC 2.2.1.1
   Glyceraldehyde3-phosphate + D-fructose-6-phosphate ⇌ D-Xylulose5-phosphate + D-Erythrose4-phosphate  (cytosol)
   Genes: k141_40582_2380_4335

2. Sedoheptulose-7-phosphate:D-glyceraldehyde-3-phosphate glycolaldehyde transferase, EC 2.2.1.1
   Glyceraldehyde3-phosphate + Sedoheptulose7-phosphate ⇌ ribose-5-phosphate + D-Xylulose5-phosphate  (cytosol)
   Genes: k141_40582_2380_4335

3. sedoheptulose-7-phosphate:D-glyceraldehyde-3-phosphate glycolaldehydetransferase, EC 2.2.1.1
   ribose-5-phosphate + Aminofructose 6-phosphate ⇌ Sedoheptulose7-phosphate + Iminoerythrose 4-phosphate  (cytosol)
   Genes: k141_40582_2380_4335

4. D-Sedoheptulose-7-phosphate:thiamin diphosphate glycolaldehydetransferase, EC 2.2.1.1
   Sedoheptulose7-phosphate + TPP ⇌ ribose-5-phosphate + 2-(1,2-Dihydroxyethyl)-TPP  (cytosol)
   Genes: k141_40582_2380_4335

5. D-xylulose-5-phosphate:thiamin diphosphate glycolaldehydetransferase, EC 2.2.1.1
   D-Xylulose5-phosphate + TPP ⇌ Glyceraldehyde3-phosphate + 2-(1,2-Dihydroxyethyl)-TPP  (cytosol)
   Genes: k141_40582_2380_4335

6. Sedoheptulose-7-phosphate:D-glyceraldehyde-3-phosphate glycolaldehyde transferase, EC 2.2.1.1
   Glyceraldehyde3-phosphate + Sedoheptulose7-phosphate ⇌ D-Xylulose5-phosphate + alpha-D-Ribose 5-phosphate  (cytosol)
   Genes: k141_40582_2380_4335

7. beta-D-Fructose 6-phosphate:D-glyceraldehyde-3-phosphate glycolaldehyde transferase, EC 2.2.1.1
   Glyceraldehyde3-phosphate + 6-O-phosphonato-beta-D-fructofuranose ⇌ D-Xylulose5-phosphate + D-Erythrose4-phosphate  (cytosol)
   Genes: k141_40582_2380_4335

8. sedoheptulose-7-phosphate:D-glyceraldehyde-3-phosphate glycolaldehydetransferase, EC 2.2.1.1
   Aminofructose 6-phosphate + alpha-D-Ribose 5-phosphate ⇌ Sedoheptulose7-phosphate + Iminoerythrose 4-phosphate  (cytosol)
   Genes: k141_40582_2380_4335

9. D-Sedoheptulose-7-phosphate:thiamin diphosphate glycolaldehydetransferase, EC 2.2.1.1
   Sedoheptulose7-phosphate + TPP ⇌ 2-(1,2-Dihydroxyethyl)-TPP + alpha-D-Ribose 5-phosphate  (cytosol)
   Genes: k141_40582_2380_4335

Subsystem: formaldehyde assimilation II (assimilatory RuMP Cycle)